Path2Models BMID000000142707: Galactose metabolism
Organism: Clostridium thermocellum (strain DSM 1313 / LMG 6656 / LQ8)
9 reactions and 7 genes.
The model assigns no subsystems; reactions are grouped by the KEGG pathway of their KEGG reaction, so a group may be only a fragment of its pathway. Arrows are two-way because the pipeline did not curate directions.

reaction | equation | compartment | EC | gene rule | PMID
MNXR34277_i: alpha-D-Glucose 1-phosphate 1,6-phosphomutase | alpha-D-glucose 6-phosphate(2-) ⇌ alpha-D-glucose 1-phosphate(2-) | intracellular | 5.4.2.10, 5.4.2.2, 5.4.2.5, 5.4.2.6, 5.4.2.8 | Clo1313_0993 | -
MNXR37123_i: UTP:alpha-D-glucose-1-phosphate uridylyltransferase | H(+) + diphosphate(3-) + UDP-D-glucose(2-) ⇌ H(+) + UTP (3-) + alpha-D-glucose 1-phosphate(2-) | intracellular | 2.7.7.9 | Clo1313_2847 | -
MNXR59464_i: UTP:D-Tagatose 6-phosphate 1-phosphotransferase | 2 H(+) + D-tagatose 1,6-bisphosphate + UDP ⇌ UTP (3-) + D-tagatofuranose 6-phosphate(2-) | intracellular | 2.7.1.11 | Clo1313_0997 or Clo1313_1876 or Clo1313_2627 | -
MNXR4173_i: ATP:D-tagatose-6-phosphate 1-phosphotransferase | H(+) + D-tagatose 1,6-bisphosphate + ADP ⇌ ATP + D-tagatofuranose 6-phosphate(2-) | intracellular | 2.7.1.11, 2.7.1.144, 2.7.1.145, 2.7.1.56 | Clo1313_2627 or Clo1313_0997 or Clo1313_1876 | -
MNXR59463_i: CTP:D-Tagatose 6-phosphate 1-phosphotransferase | 2 H(+) + D-tagatose 1,6-bisphosphate + CDP ⇌ CTP(3-) + D-tagatofuranose 6-phosphate(2-) | intracellular | 2.7.1.11 | Clo1313_0997 or Clo1313_1876 or Clo1313_2627 | -
MNXR59465_i: ITP:D-Tagatose 6-phosphate 1-phosphotransferase | 2 H(+) + D-tagatose 1,6-bisphosphate + IDP ⇌ ITP(3-) + D-tagatofuranose 6-phosphate(2-) | intracellular | 2.7.1.11 | Clo1313_0997 or Clo1313_1876 or Clo1313_2627 | -
MNXR14890_i: ATP:alpha-D-glucose 6-phosphotransferase | H(+) + alpha-D-glucose 6-phosphate(2-) + ADP ⇌ ATP + alpha-D-glucose | intracellular | 2.7.1.1, 2.7.1.2 | Clo1313_0489 | -
MNXR14892_i: alpha-D-Glucose 6-phosphate phosphohydrolase | H2O + alpha-D-glucose 6-phosphate(2-) ⇌ phosphate + alpha-D-glucose | intracellular | 3.1.3.9 | Clo1313_0489 | -
MNXR55998_i: UDP-glucose 4-epimerase | UDP-D-glucose(2-) ⇌ UDP-alpha-D-galactose | intracellular | 5.1.3.2 | Clo1313_2047 | -

Genes: Clo1313_0993, Clo1313_0489, Clo1313_2847, Clo1313_2627, Clo1313_0997, Clo1313_1876, Clo1313_2047